# Cardiolipin Biosynthesis CL(11:0/20:0/i-20:0/i-21:0) (SMP0185534)

Organism: Homo sapiens
Category: Metabolite Pathway / Metabolic

## Summary
Cardiolipin (CL) is an important component of the inner mitochondrial membrane where it constitutes about 20% of the total lipid composition. It is essential for the optimal function of numerous enzymes that are involved in mitochondrial energy metabolism (Wikipedia). Cardiolipin biosynthesis occurs mainly in the mitochondria, but there also exists an alternative synthesis route for CDP-diacylglycerol that takes place in the endoplasmic reticulum. This second route may supplement this pathway. All membrane-localized enzymes are coloured dark green in the image. First, dihydroxyacetone phosphate (or glycerone phosphate) from glycolysis is used by the cytosolic enzyme glycerol-3-phosphate dehydrogenase [NAD(+)] to synthesize sn-glycerol 3-phosphate. Second, the mitochondrial outer membrane enzyme glycerol-3-phosphate acyltransferase esterifies an acyl-group to the sn-1 position of sn-glycerol 3-phosphate to form 1-acyl-sn-glycerol 3-phosphate (lysophosphatidic acid or LPA). Third, the enzyme 1-acyl-sn-glycerol-3-phosphate acyltransferase converts LPA into phosphatidic acid (PA or 1,2-diacyl-sn-glycerol 3-phosphate) by esterifying an acyl-group to the sn-2 position of the glycerol backbone. PA is then transferred to the inner mitochondrial membrane to continue cardiolipin synthesis. Fourth, magnesium-dependent phosphatidate cytidylyltransferase catalyzes the conversion of PA into CDP-diacylglycerol. Fifth, CDP-diacylglycerol--glycerol-3-phosphate 3-phosphatidyltransferase synthesizes phosphatidylglycerophosphate (PGP). Sixth, phosphatidylglycerophosphatase and protein-tyrosine phosphatase dephosphorylates PGP to form phosphatidylglycerol (PG). Last, cardiolipin synthase catalyzes the synthesis of cardiolipin by transferring a phosphatidyl group from a second CDP-diacylglycerol to PG. It requires a divalent metal cation cofactor.

## Reactions among these elements
1. Dihydroxyacetone phosphate + NADH => Glycerol 3-phosphate + NAD; enzyme: Glycerol-3-phosphate dehydrogenase [NAD(+)], cytoplasmic (GPD1)

## Proteins
Glycerol-3-phosphate dehydrogenase [NAD(+)], cytoplasmic (GPD1, P21695); 1-Acyl-sn-glycerol-3-phosphate acyltransferase epsilon (AGPAT5, Q9NUQ2); Phosphatidate cytidylyltransferase 2 (CDS2, O95674); CDP-diacylglycerol--glycerol-3-phosphate 3-phosphatidyltransferase, mitochondrial (PGS1, Q32NB8); Phosphatidylglycerophosphatase and protein-tyrosine phosphatase 1 (PTPMT1, Q8WUK0); Cardiolipin synthase (CRLS1, Q9UJA2); Glycerol-3-phosphate acyltransferase

## Genes in the diagram
GPAM

## Metabolites
CDP-DG(i-20:0/i-21:0); Coenzyme A; Cytidine monophosphate; Cytidine triphosphate; Dihydroxyacetone phosphate; Eicosanoyl-CoA; Glycerol 3-phosphate; Hydrogen Ion; NAD; NADH; PG(16:0/16:0); Phosphate; Pyrophosphate; Undecanoyl-CoA; Water

## References
PMID 16678169, PMID 21173190, PMID 22409430, PMID 18238778, PMID 16460752, PMID 24549054, PMID 7772607, PMID 14702039, PMID 17974005